Pyruvate metabolism in Yarrowia lipolytica
Subsystem of v4.1.2 (Halion1/dFBA-Y.lipo), a genome-scale metabolic model of Yarrowia lipolytica. It holds 50 reactions and 47 genes.

1. (S)-lactate:ferricytochrome-c 2-oxidoreductase, EC 1.1.2.3
   (S)-lactate [cytoplasm] + 2 ferricytochrome c [mitochondrion] => 2 ferrocytochrome c [mitochondrion] + pyruvate [cytoplasm]
   Genes: YALI0E21307g and YALI0D09273g
   Note: Reaction included due to orthology and bidirectional BLAST with S. cerevisiae gene, added by getModelFromHomology, manual curated grRules

2. pyruvate carboxylase, EC 6.4.1.1
   ATP + bicarbonate + pyruvate => ADP + H+ + oxaloacetate + phosphate  (cytoplasm)
   Genes: YALI0C24101g or YALI0E07271g
   Note: Reaction included due to bidirectional BLAST with S. cerevisiae gene, added by getModelFromHomology

3. malate dehydrogenase, cytoplasmic, EC 1.1.1.37
   (S)-malate + NAD <=> H+ + NADH + oxaloacetate  (cytoplasm)
   Genes: YALI0E14190g
   Evidence: PMID 11914276
   Note: Reaction included due to bidirectional BLAST with S. cerevisiae gene, added by getModelFromHomology

4. phosphoenolpyruvate carboxykinase, EC 4.1.1.49
   ATP + oxaloacetate => ADP + CO2 + phosphoenolpyruvate  (cytoplasm)
   Genes: YALI0C16995g
   Note: Reaction included due to orthology and bidirectional BLAST with S. cerevisiae gene, added by getModelFromHomology

5. pyruvate kinase, EC 2.7.1.40
   ADP + H+ + phosphoenolpyruvate => ATP + pyruvate  (cytoplasm)
   Genes: YALI0F09185g
   Evidence: PMID 6185493
   Note: Reaction included due to orthology and bidirectional BLAST with S. cerevisiae gene, added by getModelFromHomology

6. acetyl-CoA synthetase nuclear, EC 6.2.1.1
   ATP + CoA + acetate => acetyl-CoA + AMP + diphosphate  (nucleus)
   Genes: YALI0F05962g
   Evidence: PMID 16857587
   Note: Reaction included due to bidirectional BLAST with S. cerevisiae gene, added by getModelFromHomology

7. homocitrate synthase, EC 2.3.3.14
   2-oxoglutarate + acetyl-CoA + H2O => CoA + H+ + homocitrate  (nucleus)
   Genes: YALI0F31075g
   Note: Reaction included due to orthology and bidirectional BLAST with S. cerevisiae gene, added by getModelFromHomology

8. aldehyde dehydrogenase (acetylaldehyde, NAD), EC 1.2.1.5
   acetaldehyde + H2O + NAD => acetate + 2 H+ + NADH  (mitochondrion)
   Genes: YALI0C03025g or YALI0D07942g or YALI0E00264g or YALI0F04444g
   Evidence: PMID 15256563
   Note: Reaction included due to orthology with S. cerevisiae gene, added by getModelFromHomology

9. acetyl-CoA synthetase, EC 6.2.1.1
   acetate + ATP + CoA => acetyl-CoA + AMP + diphosphate  (mitochondrion)
   Genes: YALI0F05962g
   Note: Reaction included due to bidirectional BLAST with S. cerevisiae gene, added by getModelFromHomology

10. 2-isopropylmalate synthase, EC 2.3.3.13
   3-methyl-2-oxobutanoate + acetyl-CoA + H2O => CoA + H+ + 2-isopropylmalate  (mitochondrion)
   Genes: YALI0B07447g
   Evidence: PMID 6090272
   Note: Reaction included due to bidirectional BLAST with S. cerevisiae gene, added by getModelFromHomology

11. acetyl-CoA C-acetyltransferase, EC 2.3.1.9
   2 acetyl-CoA => acetoacetyl-CoA + CoA  (mitochondrion)
   Genes: YALI0B08536g or YALI0E11099g

12. acetyl-Coa carboxylase, EC 6.3.4.14, 6.4.1.2
   acetyl-CoA + ATP + bicarbonate => ADP + H+ + phosphate + malonyl-CoA  (mitochondrion)
   Genes: YALI0C11407g
   Evidence: PMID 14761959
   Note: Reaction included due to bidirectional BLAST with S. cerevisiae gene, added by getModelFromHomology

13. acetyl-CoA hydrolase, EC 3.1.2.1
   acetyl-CoA + H2O => acetate + CoA + H+  (mitochondrion)
   Genes: YALI0E30965g
   Note: Reaction included due to orthology and bidirectional BLAST with S. cerevisiae gene, added by getModelFromHomology

14. succinyl-CoA:acetate CoA transferase, EC 3.1.2.1
   acetate + succinyl-CoA <=> acetyl-CoA + succinate  (mitochondrion)
   Genes: YALI0E30965g
   Evidence: PMID 19298859
   Note: Reaction included due to orthology and bidirectional BLAST with S. cerevisiae gene, added by getModelFromHomology

15. homocitrate synthase, EC 2.3.3.14
   2-oxoglutarate + acetyl-CoA + H2O => CoA + H+ + homocitrate  (mitochondrion)
   Genes: YALI0F31075g
   Note: Reaction included due to orthology and bidirectional BLAST with S. cerevisiae gene, added by getModelFromHomology

16. aldehyde dehydrogenase (acetylaldehyde, NADP), EC 1.2.1.5
   acetaldehyde + H2O + NADP(+) => acetate + 2 H+ + NADPH  (mitochondrion)
   Genes: YALI0C03025g or YALI0D07942g or YALI0E00264g or YALI0F04444g
   Evidence: PMID 15256563
   Note: Reaction included due to orthology with S. cerevisiae gene, added by getModelFromHomology

17. aldehyde dehydrogenase (indole-3-acetaldehyde, NAD), EC 1.2.1.5
   H2O + indol-3-ylacetaldehyde + NAD => 2 H+ + indole-3-acetate + NADH  (mitochondrion)
   Genes: YALI0C03025g or YALI0D07942g or YALI0E00264g or YALI0F04444g
   Note: Reaction included due to orthology with S. cerevisiae gene, added by getModelFromHomology

18. aldehyde dehydrogenase (indole-3-acetaldehyde, NADP), EC 1.2.1.5
   H2O + indol-3-ylacetaldehyde + NADP(+) => 2 H+ + indole-3-acetate + NADPH  (mitochondrion)
   Genes: YALI0C03025g or YALI0D07942g or YALI0E00264g or YALI0F04444g
   Evidence: PMID 9675847
   Note: Reaction included due to orthology with S. cerevisiae gene, added by getModelFromHomology

19. Aminobutyraldehyde dehydrogenase, EC 1.2.1.5
   4-aminobutanal + H2O + NAD => gamma-aminobutyrate + 2 H+ + NADH  (mitochondrion)
   Genes: YALI0C03025g or YALI0D07942g or YALI0E00264g or YALI0F04444g

20. fumarase, EC 4.2.1.2
   fumarate + H2O <=> (S)-malate  (mitochondrion)
   Genes: YALI0C06776g
   Evidence: PMID 9627400
   Note: Reaction included due to orthology and bidirectional BLAST with S. cerevisiae gene, added by getModelFromHomology

21. malate dehydrogenase, EC 1.1.1.37
   (S)-malate + NAD <=> H+ + NADH + oxaloacetate  (mitochondrion)
   Genes: YALI0D16753g or YALI0E14190g
   Evidence: PMID 9175438

22. malic enzyme (NAD), EC 1.1.1.38
   (S)-malate + NAD => CO2 + NADH + pyruvate  (mitochondrion)
   Genes: YALI0E18634g
   Evidence: PMID 9603875, 15491864, 22851014
   Note: Reaction included due to orthology and bidirectional BLAST with S. cerevisiae gene, added by getModelFromHomology

23. pyruvate dehydrogenase, EC 1.2.4.1, 1.8.1.4, 2.3.1.12
   CoA + NAD + pyruvate => acetyl-CoA + CO2 + NADH  (mitochondrion)
   Genes: YALI0E27005g and YALI0F20702g and YALI0D20768g and YALI0B09845g and YALI0D23683g
   Evidence: PMID 8433986
   Note: Reaction included due to orthology and bidirectional BLAST with S. cerevisiae gene, added by getModelFromHomology, manual curated grRules

24. malic enzyme (NADP), EC 1.1.1.38
   (S)-malate + NADP(+) => CO2 + NADPH + pyruvate  (mitochondrion)
   Genes: YALI0E18634g
   Evidence: PMID 9603875, 15491864, 22851014
   Note: Reaction included due to orthology and bidirectional BLAST with S. cerevisiae gene, added by getModelFromHomology

25. fumarase, cytoplasmic, EC 4.2.1.2
   fumarate + H2O <=> (S)-malate  (cytoplasm)
   Genes: YALI0C06776g
   Evidence: PMID 11585823, 20231875
   Note: Reaction included due to orthology and bidirectional BLAST with S. cerevisiae gene, added by getModelFromHomology

26. glycine cleavage system, EC 1.4.4.2, 1.8.1.4, 2.1.2.10
   L-glycine + NAD + THF => 5,10-methylenetetrahydrofolate + ammonium + CO2 + NADH  (mitochondrion)
   Genes: YALI0E00242g and YALI0F02849g and YALI0D20768g and YALI0A09856g
   Note: Reaction included due to orthology and bidirectional BLAST with S. cerevisiae gene, added by getModelFromHomology, manual curated grRules

27. hydroxyacylglutathione hydrolase, EC 3.1.2.6
   (R)-S-lactoylglutathione + H2O => (R)-lactate + glutathione + H+  (mitochondrion)
   Genes: YALI0D06974g
   Note: Reaction included due to orthology and bidirectional BLAST with S. cerevisiae gene, added by getModelFromHomology

28. (R)-lactate:ferricytochrome-c 2-oxidoreductase, EC 1.1.2.4, 1.1.99.-
   (R)-lactate + 2 ferricytochrome c => 2 ferrocytochrome c + pyruvate  (mitochondrion)
   Genes: (YALI0C06446g and YALI0D09273g) or (YALI0E03212g and YALI0D09273g)
   Note: Reaction included due to orthology and bidirectional BLAST with S. cerevisiae gene, added by getModelFromHomology, manual curated grRules

29. L-lactaldehyde:NADP+ 1-oxidoreductase, EC 1.1.1.-, 1.1.1.21, 1.1.1.265, 1.1.1.283
   H+ + methylglyoxal + NADPH => (S)-lactaldehyde + NADP(+)  (cytoplasm)
   Genes: YALI0B08052g or YALI0C20251g or YALI0D07062g or YALI0D07634g or YALI0D08778g or YALI0D11616g or YALI0D12386g or YALI0F09097g or YALI0F24937g
   Evidence: PMID 12722185

30. aldehyde dehydrogenase (acetaldehyde, NADP), EC 1.2.1.4
   acetaldehyde + H2O + NADP(+) => acetate + 2 H+ + NADPH  (cytoplasm)
   Genes: YALI0C03025g or YALI0D07942g or YALI0E00264g or YALI0F04444g
   Evidence: PMID 15256563
   Note: Reaction included due to orthology with S. cerevisiae gene, added by getModelFromHomology

31. acetyl-CoA synthetase, EC 6.2.1.1
   acetate + ATP + CoA => acetyl-CoA + AMP + diphosphate  (cytoplasm)
   Genes: YALI0F05962g
   Evidence: PMID 8910545
   Note: Reaction included due to bidirectional BLAST with S. cerevisiae gene, added by getModelFromHomology

32. 2-isopropylmalate synthase, EC 2.3.3.13
   3-methyl-2-oxobutanoate + acetyl-CoA + H2O => 2-isopropylmalate + CoA + H+  (cytoplasm)
   Genes: YALI0B07447g
   Evidence: PMID 6090272
   Note: Reaction included due to bidirectional BLAST with S. cerevisiae gene, added by getModelFromHomology

33. acetyl-CoA C-acetyltransferase, EC 2.3.1.9
   2 acetyl-CoA => acetoacetyl-CoA + CoA  (cytoplasm)
   Genes: YALI0B08536g or YALI0E11099g

34. acetyl-CoA carboxylase, reaction, EC 6.3.4.14
   acetyl-CoA + ATP + bicarbonate => ADP + H+ + malonyl-CoA + phosphate  (cytoplasm)
   Genes: YALI0E30591g and YALI0C11407g
   Note: Reaction included due to orthology and bidirectional BLAST with S. cerevisiae gene, added by getModelFromHomology

35. malate synthase, EC 2.3.3.9
   acetyl-CoA + glyoxylate + H2O => (S)-malate + CoA + H+  (cytoplasm)
   Genes: YALI0D19140g or YALI0E15708g

36. aldehyde dehydrogenase (indole-3-acetaldehyde, NADP), EC 1.2.1.4
   H2O + indol-3-ylacetaldehyde + NADP(+) => 2 H+ + indole-3-acetate + NADPH  (cytoplasm)
   Genes: YALI0C03025g or YALI0D07942g or YALI0E00264g or YALI0F04444g
   Note: Reaction included due to orthology with S. cerevisiae gene, added by getModelFromHomology

37. malate synthase, EC 2.3.3.9
   acetyl-CoA + glyoxylate + H2O => (S)-malate + CoA + H+  (peroxisome)
   Genes: YALI0D19140g or YALI0E15708g
   Evidence: PMID 11846793

38. malate dehydrogenase, peroxisomal, EC 1.1.1.37
   (S)-malate + NAD <=> H+ + NADH + oxaloacetate  (peroxisome)
   Genes: YALI0D16753g or YALI0E14190g
   Evidence: PMID 9175438
   Note: Reaction included due to bidirectional BLAST with S. cerevisiae gene, added by getModelFromHomology

39. tetrahydrofolate aminomethyltransferase, EC 1.4.4.2, 1.8.1.4, 2.1.2.10
   5,10-methenyl-THF + H2O => 5-formyltetrahydrofolic acid + H+  (mitochondrion)
   Genes: YALI0E00242g and YALI0F02849g and YALI0D20768g and YALI0A09856g
   Note: Reaction included due to orthology and bidirectional BLAST with S. cerevisiae gene, added by getModelFromHomology, manual curated grRules

40. (R)-lactate:ferricytochrome-c 2-oxidoreductase, EC 1.1.2.4, 1.1.99.-
   (R)-lactate [cytoplasm] + 2 ferricytochrome c [mitochondrion] => 2 ferrocytochrome c [mitochondrion] + pyruvate [cytoplasm]
   Genes: (YALI0C06446g and YALI0D09273g) or (YALI0E03212g and YALI0D09273g)
   Note: Reaction included due to orthology and bidirectional BLAST with S. cerevisiae gene, added by getModelFromHomology, manual curated grRules

41. glycine-cleavage complex (lipoamide), EC 1.4.4.2, 1.8.1.4, 2.1.2.10
   H+ + L-glycine + lipoamide => CO2 + S(8)-aminomethyldihydrolipoamide  (mitochondrion)
   Genes: YALI0E00242g and YALI0F02849g and YALI0D20768g and YALI0A09856g
   Note: Reaction included due to orthology and bidirectional BLAST with S. cerevisiae gene, added by getModelFromHomology, manual curated grRules

42. glycine-cleavage system (lipoamide), EC 1.4.4.2, 1.8.1.4, 2.1.2.10
   S(8)-aminomethyldihydrolipoamide + THF => 5,10-methylenetetrahydrofolate + ammonium + dihydrolipoamide  (mitochondrion)
   Genes: YALI0E00242g and YALI0F02849g and YALI0D20768g and YALI0A09856g
   Note: Reaction included due to orthology and bidirectional BLAST with S. cerevisiae gene, added by getModelFromHomology, manual curated grRules

43. glycine-cleavage complex (lipoamide), EC 1.2.4.2, 1.4.4.2, 1.8.1.4, 2.1.2.10, 2.3.1.61
   dihydrolipoamide + NAD => H+ + lipoamide + NADH  (mitochondrion)
   Genes: YALI0E00242g and YALI0F02849g and YALI0D20768g and YALI0A09856g
   Note: Reaction included due to orthology and bidirectional BLAST with S. cerevisiae gene, added by getModelFromHomology, manual curated grRules

44. oxoglutarate dehydrogenase (lipoamide), EC 1.2.4.2, 1.8.1.4, 2.3.1.61
   2-oxoglutarate + H+ + lipoamide => CO2 + S(8)-succinyldihydrolipoamide  (mitochondrion)
   Genes: YALI0E16929g and YALI0D20768g and YALI0E33517g
   Evidence: PMID 10224250
   Note: Reaction included due to bidirectional BLAST with S. cerevisiae gene, added by getModelFromHomology

45. oxoglutarate dehydrogenase (dihydrolipoamide S-succinyltransferase), EC 1.2.4.2, 1.8.1.4, 2.3.1.61
   CoA + S(8)-succinyldihydrolipoamide => dihydrolipoamide + succinyl-CoA  (mitochondrion)
   Genes: YALI0E16929g and YALI0D20768g and YALI0E33517g
   Evidence: PMID 2178788
   Note: Reaction included due to bidirectional BLAST with S. cerevisiae gene, added by getModelFromHomology

46. glycine-cleavage complex (lipoylprotein), EC 1.4.4.2, 1.8.1.4, 2.1.2.10
   H+ + L-glycine + lipoylprotein => CO2 + S(8)-aminomethyldihydrolipoylprotein  (mitochondrion)
   Genes: YALI0E00242g and YALI0F02849g and YALI0D20768g and YALI0A09856g
   Note: Reaction included due to orthology and bidirectional BLAST with S. cerevisiae gene, added by getModelFromHomology, manual curated grRules

47. glycine-cleavage complex (lipoylprotein), EC 1.4.4.2, 1.8.1.4, 2.1.2.10
   S(8)-aminomethyldihydrolipoylprotein + THF => 5,10-methylenetetrahydrofolate + ammonium + dihydrolipoylprotein  (mitochondrion)
   Genes: YALI0E00242g and YALI0F02849g and YALI0D20768g and YALI0A09856g
   Note: Reaction included due to orthology and bidirectional BLAST with S. cerevisiae gene, added by getModelFromHomology, manual curated grRules

48. glycine-cleavage complex (lipoylprotein), EC 1.4.4.2, 1.8.1.4, 2.1.2.10
   dihydrolipoylprotein + NAD => H+ + lipoylprotein + NADH  (mitochondrion)
   Genes: YALI0E00242g and YALI0F02849g and YALI0D20768g and YALI0A09856g
   Note: Reaction included due to orthology and bidirectional BLAST with S. cerevisiae gene, added by getModelFromHomology, manual curated grRules

49. hydroxyacylglutathione hydrolase, EC 3.1.2.6
   (R)-S-lactoylglutathione + H2O => (R)-lactate + glutathione + H+  (cytoplasm)
   Genes: YALI0D06974g
   Note: Reaction included due to orthology and bidirectional BLAST with S. cerevisiae gene, added by getModelFromHomology

50. lactoylglutathione lyase, EC 4.4.1.5
   glutathione + methylglyoxal => (R)-S-lactoylglutathione  (cytoplasm)
   Genes: YALI0E24057g
   Note: Reaction included due to orthology and bidirectional BLAST with S. cerevisiae gene, added by getModelFromHomology

Genes: YALI0C06446g, YALI0D09273g, YALI0E03212g, YALI0E21307g, YALI0B07447g, YALI0B08536g, YALI0E11099g, YALI0C11407g, YALI0E30591g, YALI0E30965g, YALI0F05962g, YALI0C03025g, YALI0D07942g, YALI0E00264g, YALI0F04444g, YALI0C06776g, YALI0E00242g, YALI0F02849g, YALI0D20768g, YALI0A09856g, YALI0F31075g, YALI0D06974g, YALI0B08052g, YALI0C20251g, YALI0D07062g, YALI0D07634g, YALI0D08778g, YALI0D11616g, YALI0D12386g, YALI0F09097g, YALI0F24937g, YALI0E24057g, YALI0D16753g, YALI0E14190g, YALI0D19140g, YALI0E15708g, YALI0E18634g, YALI0E16929g, YALI0E33517g, YALI0C16995g, YALI0C24101g, YALI0E07271g, YALI0E27005g, YALI0F20702g, YALI0B09845g, YALI0D23683g, YALI0F09185g